One subsystem of ecModel_batch (SysBioChalmers/EnzymeConstrained_humanModels), a genome-scale metabolic model of Homo sapiens: 66 reactions and 30 genes.

1. (arm)
   isocitrate + NADP+ => pmet_HMR_0712  (peroxisome)
   Genes: IDH1 or IDH2

2. (No1)
   4.7646e-06 prot_O75874 [extracellular] + pmet_HMR_0712 [peroxisome] => AKG [peroxisome] + CO2 [peroxisome] + NADPH [peroxisome]
   Genes: IDH1

3. (No2)
   4.7646e-06 prot_P48735 [extracellular] + pmet_HMR_0712 [peroxisome] => AKG [peroxisome] + CO2 [peroxisome] + NADPH [peroxisome]
   Genes: IDH2

4. (No1)
   H2O [cytosol] + NAD+ [cytosol] + 1.6633 prot_Q9BQG2 [extracellular] => AMP [cytosol] + 2 H+ [cytosol] + nicotinamide D-ribonucleotide [cytosol]
   Genes: NUDT12

5. HMR_4259, EC 3.5.1.42
   H2O + nicotinamide D-ribonucleotide => H+ + NH3 + nicotinate ribonucleotide  (cytosol)

6. (arm)
   H2O + nicotinate ribonucleotide => pmet_HMR_4252  (cytosol)
   Genes: NT5C2 or NT5C3A or NT5C or NT5E or NT5C3B or RBAK or NT5M

7. (No1)
   9.6117e-07 prot_P49902 [extracellular] + pmet_HMR_4252 [cytosol] => nicotinate D-ribonucleoside [cytosol] + Pi [cytosol]
   Genes: NT5C2

8. (No1)
   ATP [cytosol] + nicotinate D-ribonucleoside [cytosol] + 0.0001634 prot_Q9NWW6 [extracellular] => ADP [cytosol] + H+ [cytosol] + nicotinate ribonucleotide [cytosol]
   Genes: NMRK1

9. (No1)
   ATP [cytosol] + H+ [cytosol] + nicotinate ribonucleotide [cytosol] + 5.1536e-06 prot_Q9HAN9 [extracellular] => deamido-NAD [cytosol] + PPi [cytosol]
   Genes: NMNAT1

10. (arm)
   deamido-NAD + H2O => pmet_HMR_4255  (cytosol)
   Genes: NUDT12 or ENPP1

11. (No1)
   pmet_HMR_4255 [cytosol] + 0.23742 prot_Q9BQG2 [extracellular] => AMP [cytosol] + 2 H+ [cytosol] + nicotinate ribonucleotide [cytosol]
   Genes: NUDT12

12. (reversible) (No1)
   nicotinate ribonucleotide [cytosol] + PPi [cytosol] + 0.0007716 prot_Q6XQN6 [extracellular] => H+ [cytosol] + nicotinate [cytosol] + PRPP [cytosol]
   Genes: NAPRT

13. (No1)
   H+ [cytosol] + nicotinate [cytosol] + PRPP [cytosol] + 0.0011111 prot_Q6XQN6 [extracellular] => nicotinate ribonucleotide [cytosol] + PPi [cytosol]
   Genes: NAPRT

14. (No1)
   2 H+ [cytosol] + PRPP [cytosol] + quinolinate [cytosol] + 0.0010893 prot_Q15274 [extracellular] => CO2 [cytosol] + nicotinate ribonucleotide [cytosol] + PPi [cytosol]
   Genes: QPRT

15. (reversible) (No1)
   H+ [cytosol] + nicotinamide [cytosol] + PRPP [cytosol] + 0.036216 prot_P43490 [extracellular] => nicotinamide D-ribonucleotide [cytosol] + PPi [cytosol]
   Genes: NAMPT

16. (No1)
   nicotinamide D-ribonucleotide [cytosol] + PPi [cytosol] + 0.0064152 prot_P43490 [extracellular] => H+ [cytosol] + nicotinamide [cytosol] + PRPP [cytosol]
   Genes: NAMPT

17. (No1)
   nicotinamide [cytosol] + SAM [cytosol] + 0.00027233 prot_P40261 [extracellular] => 1-methylnicotinamide [cytosol] + SAH [cytosol]
   Genes: NNMT

18. (No1)
   H+ [cytosol] + nicotinamide [cytosol] + ribose-1-phosphate [cytosol] + 2.5253e-06 prot_P00491 [extracellular] => nicotinamide ribonucleoside [cytosol] + Pi [cytosol]
   Genes: PNP

19. (No1)
   ATP [cytosol] + nicotinamide ribonucleoside [cytosol] + 0.0001634 prot_Q9NWW6 [extracellular] => ADP [cytosol] + H+ [cytosol] + nicotinamide D-ribonucleotide [cytosol]
   Genes: NMRK1

20. (arm)
   H2O + nicotinamide D-ribonucleotide => pmet_HMR_4264  (cytosol)
   Genes: NT5C2 or NT5C3A or NT5C or NT5E or NT5C3B or NT5M

21. (No1)
   9.6117e-07 prot_P49902 [extracellular] + pmet_HMR_4264 [cytosol] => nicotinamide ribonucleoside [cytosol] + Pi [cytosol]
   Genes: NT5C2

22. (reversible) (No1)
   nicotinamide ribonucleoside [cytosol] + Pi [cytosol] + 2.5253e-06 prot_P00491 [extracellular] => H+ [cytosol] + nicotinamide [cytosol] + ribose-1-phosphate [cytosol]
   Genes: PNP

23. (No2)
   9.6117e-07 prot_Q9H0P0 [extracellular] + pmet_HMR_4264 [cytosol] => nicotinamide ribonucleoside [cytosol] + Pi [cytosol]
   Genes: NT5C3A

24. (No3)
   2.8607e-07 prot_Q8TCD5 [extracellular] + pmet_HMR_4264 [cytosol] => nicotinamide ribonucleoside [cytosol] + Pi [cytosol]
   Genes: NT5C

25. (No4)
   9.6117e-07 prot_P21589 [extracellular] + pmet_HMR_4264 [cytosol] => nicotinamide ribonucleoside [cytosol] + Pi [cytosol]
   Genes: NT5E

26. (No5)
   9.6117e-07 prot_Q969T7 [extracellular] + pmet_HMR_4264 [cytosol] => nicotinamide ribonucleoside [cytosol] + Pi [cytosol]
   Genes: NT5C3B

27. (No6)
   2.8607e-07 prot_Q9NPB1 [extracellular] + pmet_HMR_4264 [cytosol] => nicotinamide ribonucleoside [cytosol] + Pi [cytosol]
   Genes: NT5M

28. (No2)
   4.2735e-07 prot_P22413 [extracellular] + pmet_HMR_4255 [cytosol] => AMP [cytosol] + 2 H+ [cytosol] + nicotinate ribonucleotide [cytosol]
   Genes: ENPP1

29. (No1)
   ATP [cytosol] + deamido-NAD [cytosol] + glutamine [cytosol] + H2O [cytosol] + 9.5785e-05 prot_Q6IA69 [extracellular] => AMP [cytosol] + glutamate [cytosol] + H+ [cytosol] + NAD+ [cytosol] + PPi [cytosol]
   Genes: NADSYN1

30. (No1)
   ATP [cytosol] + deamido-NAD [cytosol] + NH3 [cytosol] + 9.5785e-05 prot_Q6IA69 [extracellular] => AMP [cytosol] + NAD+ [cytosol] + PPi [cytosol]
   Genes: NADSYN1

31. (reversible) (No1)
   deamido-NAD [cytosol] + PPi [cytosol] + 5.1536e-06 prot_Q9HAN9 [extracellular] => ATP [cytosol] + H+ [cytosol] + nicotinate ribonucleotide [cytosol]
   Genes: NMNAT1

32. (No1)
   nicotinate D-ribonucleoside [cytosol] + Pi [cytosol] + 2.5253e-06 prot_P00491 [extracellular] => H+ [cytosol] + nicotinate [cytosol] + ribose-1-phosphate [cytosol]
   Genes: PNP

33. (No2)
   9.6117e-07 prot_Q9H0P0 [extracellular] + pmet_HMR_4252 [cytosol] => nicotinate D-ribonucleoside [cytosol] + Pi [cytosol]
   Genes: NT5C3A

34. (No3)
   2.8607e-07 prot_Q8TCD5 [extracellular] + pmet_HMR_4252 [cytosol] => nicotinate D-ribonucleoside [cytosol] + Pi [cytosol]
   Genes: NT5C

35. (No4)
   9.6117e-07 prot_P21589 [extracellular] + pmet_HMR_4252 [cytosol] => nicotinate D-ribonucleoside [cytosol] + Pi [cytosol]
   Genes: NT5E

36. (No5)
   9.6117e-07 prot_Q969T7 [extracellular] + pmet_HMR_4252 [cytosol] => nicotinate D-ribonucleoside [cytosol] + Pi [cytosol]
   Genes: NT5C3B

37. (No6)
   2.8607e-07 prot_Q9NYW8 [extracellular] + pmet_HMR_4252 [cytosol] => nicotinate D-ribonucleoside [cytosol] + Pi [cytosol]
   Genes: RBAK

38. (No7)
   2.8607e-07 prot_Q9NPB1 [extracellular] + pmet_HMR_4252 [cytosol] => nicotinate D-ribonucleoside [cytosol] + Pi [cytosol]
   Genes: NT5M

39. (No1)
   ATP [mitochondria] + H+ [mitochondria] + nicotinamide D-ribonucleotide [mitochondria] + 5.1536e-06 prot_Q9HAN9 [extracellular] => NAD+ [mitochondria] + PPi [mitochondria]
   Genes: NMNAT1

40. (arm)
   ATP + NAD+ => pmet_HMR_4269  (cytosol)
   Genes: NADK or NADK2

41. (No1)
   pmet_HMR_4269 [cytosol] + 0.00010365 prot_O95544 [extracellular] => ADP [cytosol] + H+ [cytosol] + NADP+ [cytosol]
   Genes: NADK

42. (No2)
   pmet_HMR_4269 [cytosol] + 0.00010365 prot_Q4G0N4 [extracellular] => ADP [cytosol] + H+ [cytosol] + NADP+ [cytosol]
   Genes: NADK2

43. (arm)
   H2O + NADP+ => pmet_HMR_4270  (cytosol)
   Genes: ACP1 or PXYLP1 or ACP6

44. (No1)
   1.0767e-06 prot_P24666 [extracellular] + pmet_HMR_4270 [cytosol] => NAD+ [cytosol] + Pi [cytosol]
   Genes: ACP1

45. (No2)
   pmet_HMR_4270 [cytosol] + 6.0386e-06 prot_Q8TE99 [extracellular] => NAD+ [cytosol] + Pi [cytosol]
   Genes: PXYLP1

46. (No3)
   pmet_HMR_4270 [cytosol] + 1.1574e-06 prot_Q9NPH0 [extracellular] => NAD+ [cytosol] + Pi [cytosol]
   Genes: ACP6

47. (No1)
   H2O + NAD+ + 4.7975e-06 prot_Q10588 => ADP-ribose + H+ + nicotinamide  (extracellular)
   Genes: BST1

48. (No1)
   H2O [cytosol] + NAD+ [cytosol] + 4.7975e-06 prot_Q10588 [extracellular] => ADP-ribose [cytosol] + H+ [cytosol] + nicotinamide [cytosol]
   Genes: BST1

49. (No1)
   L-arginine [cytosol] + NAD+ [cytosol] + 1.6614e-07 prot_Q8N6T7 [extracellular] => omega-N-(ADP-D-ribosyl)-L-arginine [cytosol] + H+ [cytosol] + nicotinamide [cytosol]
   Genes: SIRT6

50. (No1)
   L-arginine [cytosol] + H2O [cytosol] + NAD+ [cytosol] + 1.6614e-07 prot_Q8N6T7 [extracellular] => N(omega)-(ADP-D-ribosyl)-L-arginine [cytosol] + nicotinamide [cytosol]
   Genes: SIRT6

51. (No1)
   H2O [cytosol] + NADP+ [cytosol] + 0.00016797 prot_Q10588 [extracellular] => ADP-ribose-2-phosphate [cytosol] + H+ [cytosol] + nicotinamide [cytosol]
   Genes: BST1

52. (No1)
   H2O + NADP+ + 0.00016797 prot_Q10588 => ADP-ribose-2-phosphate + H+ + nicotinamide  (extracellular)
   Genes: BST1

53. (No1)
   ATP [nucleus] + H+ [nucleus] + nicotinamide D-ribonucleotide [nucleus] + 5.1536e-06 prot_Q9HAN9 [extracellular] => NAD+ [nucleus] + PPi [nucleus]
   Genes: NMNAT1

54. (arm)
   2 ferricytochrome B5 + H+ + NADH => pmet_HMR_3992  (cytosol)
   Genes: CYB5R4 or CYB5R3 or CYB5R1 or CYB5R5

55. (No1)
   pmet_HMR_3992 [cytosol] + 9.2593e-07 prot_Q7L1T6 [extracellular] => 2 ferrocytochrome B5 [cytosol] + NAD+ [cytosol]
   Genes: CYB5R4

56. (reversible) (arm)
   2 ferrocytochrome B5 + NAD+ => pmet_HMR_3992_REV  (cytosol)
   Genes: CYB5R4 or CYB5R3 or CYB5R1 or CYB5R5

57. (reversible) (No1)
   9.2593e-07 prot_Q7L1T6 [extracellular] + pmet_HMR_3992_REV [cytosol] => 2 ferricytochrome B5 [cytosol] + H+ [cytosol] + NADH [cytosol]
   Genes: CYB5R4

58. (reversible) (No2)
   9.2593e-07 prot_P00387 [extracellular] + pmet_HMR_3992_REV [cytosol] => 2 ferricytochrome B5 [cytosol] + H+ [cytosol] + NADH [cytosol]
   Genes: CYB5R3

59. (reversible) (No3)
   9.2593e-07 prot_Q9UHQ9 [extracellular] + pmet_HMR_3992_REV [cytosol] => 2 ferricytochrome B5 [cytosol] + H+ [cytosol] + NADH [cytosol]
   Genes: CYB5R1

60. (reversible) (No4)
   9.2593e-07 prot_Q6IPT4 [extracellular] + pmet_HMR_3992_REV [cytosol] => 2 ferricytochrome B5 [cytosol] + H+ [cytosol] + NADH [cytosol]
   Genes: CYB5R5

61. (No2)
   pmet_HMR_3992 [cytosol] + 9.2593e-07 prot_P00387 [extracellular] => 2 ferrocytochrome B5 [cytosol] + NAD+ [cytosol]
   Genes: CYB5R3

62. (No3)
   pmet_HMR_3992 [cytosol] + 9.2593e-07 prot_Q9UHQ9 [extracellular] => 2 ferrocytochrome B5 [cytosol] + NAD+ [cytosol]
   Genes: CYB5R1

63. (No4)
   pmet_HMR_3992 [cytosol] + 9.2593e-07 prot_Q6IPT4 [extracellular] => 2 ferrocytochrome B5 [cytosol] + NAD+ [cytosol]
   Genes: CYB5R5

64. (No1)
   ATP [nucleus] + H+ [nucleus] + nicotinate ribonucleotide [nucleus] + 5.1536e-06 prot_Q9HAN9 [extracellular] => deamido-NAD [nucleus] + PPi [nucleus]
   Genes: NMNAT1

65. (No1)
   ATP [nucleus] + deamido-NAD [nucleus] + NH3 [nucleus] + 9.5785e-05 prot_Q6IA69 [extracellular] => AMP [nucleus] + NAD+ [nucleus] + PPi [nucleus]
   Genes: NADSYN1

66. (reversible) (No1)
   deamido-NAD [nucleus] + PPi [nucleus] + 5.1536e-06 prot_Q9HAN9 [extracellular] => ATP [nucleus] + H+ [nucleus] + nicotinate ribonucleotide [nucleus]
   Genes: NMNAT1

Subsystem: Nicotinate and nicotinamide metabolism